Pentose phosphate pathway in Escherichia coli KTE28
Subsystem of AGORA2 Escherichia coli KTE28, a genome-scale metabolic model of Escherichia coli KTE28, version 2.01. It holds 32 reactions and 51 genes.

1. 5-dehydro-D-gluconate reductase (5DGLCNR), EC 1.1.1.69
   5-Dehydro-D-gluconate + H+ + NADPH <=> D-gluconate + NADP+  (cytosol)
   Genes: WEO_RS00660 or WP_001523839.1

2. Gluconate dehydratase (GLCND), EC 4.2.1.39
   D-gluconate => 2-Dehydro-3-deoxy-D-gluconate + H2O  (cytosol)
   Genes: WP_001525733.1

3. gluconokinase (GNK), EC 2.7.1.12
   ATP + D-gluconate => 6-Phospho-D-gluconate + ADP + H+  (cytosol)
   Genes: (WEO_RS00650 or WP_000108320.1 or WEO_RS05155) or (WEO_RS05155 or WP_000108320.1 or WEO_RS00650)

4. 6-phosphogluconate dehydratase (EDD), EC 4.2.1.12
   6-Phospho-D-gluconate => 2-Dehydro-3-deoxy-D-gluconate 6-phosphate + H2O  (cytosol)
   Genes: 1169347.3.2122_2.peg

5. 2-dehydro-3-deoxy-phosphogluconate aldolase (EDA), EC 4.1.2.14
   2-Dehydro-3-deoxy-D-gluconate 6-phosphate => Glyceraldehyde 3-phosphate + Pyruvate  (cytosol)

6. 2-Deoxy-D-ribose-5-phosphate acetaldehyde-lyase (DRPAr), EC 4.1.2.4
   2-deoxy-D-ribose 5-phosphate(2-) <=> Acetaldehyde + Glyceraldehyde 3-phosphate  (cytosol)
   Genes: WEO_RS23065

7. Transaldolase (TALA), EC 2.2.1.2
   Glyceraldehyde 3-phosphate + Sedoheptulose 7-phosphate <=> D-Erythrose 4-phosphate + D-Fructose 6-phosphate  (cytosol)
   Genes: 1169347.3.2838_41.peg or 1169347.3.62_41.peg

8. Sedoheptulose 1,7-bisphosphate D-glyceraldehyde-3-phosphate-lyase (FBA3), EC 4.1.2.13
   Sedoheptulose 1,7-bisphosphate <=> Dihydroxyacetone phosphate + D-Erythrose 4-phosphate  (cytosol)
   Genes: WEO_RS07810 or WEO_RS11865 or WP_000440772.1

9. Transketolase (TKT2), EC 2.2.1.1
   D-Erythrose 4-phosphate + D-xylulose 5-phosphate(2-) <=> D-Fructose 6-phosphate + Glyceraldehyde 3-phosphate  (cytosol)
   Genes: 1169347.3.2839_42.peg or 1169347.3.3293_42.peg or 1169347.3.4248_42.peg

10. D-xylulose-5-phosphate:thiamin diphosphate glycolaldehydetransferase (TDPGAT)
   H+ + Thiamine diphosphate + D-xylulose 5-phosphate(2-) <=> alpha,beta-Dihydroxyethyl-ThDP + Glyceraldehyde 3-phosphate  (cytosol)
   Genes: WP_000006816.1

11. Transketolase (TKT1), EC 2.2.1.1
   alpha-D-Ribose 5-phosphate + D-xylulose 5-phosphate(2-) <=> Glyceraldehyde 3-phosphate + Sedoheptulose 7-phosphate  (cytosol)
   Genes: 1169347.3.2839_42.peg or 1169347.3.3293_42.peg or 1169347.3.4248_42.peg

12. ATPSedoheptulose 7-phosphate 1-phosphotransferase (PFK_3), EC 2.7.1.11
   ATP + Sedoheptulose 7-phosphate => ADP + H+ + Sedoheptulose 1,7-bisphosphate  (cytosol)
   Genes: WEO_RS02600

13. Phosphogluconate Dehydrogenase (GND), EC 1.1.1.351, 1.1.1.44
   6-Phospho-D-gluconate + NADP+ => CO2 + NADPH + D-ribulose 5-phosphate(2-)  (cytosol)
   Genes: 1169347.3.2365_18.peg

14. Ribulose 5-Phosphate 3-Epimerase (RPE), EC 5.1.3.1
   D-ribulose 5-phosphate(2-) <=> D-xylulose 5-phosphate(2-)  (cytosol)
   Genes: (WEO_RS12445 or WEO_RS05415 or WP_001527203.1 or WP_000816280.1) or (WEO_RS12130 or WP_001527244.1)

15. Ribose-5-Phosphate Isomerase (RPI), EC 5.3.1.6
   alpha-D-Ribose 5-phosphate <=> D-ribulose 5-phosphate(2-)  (cytosol)
   Genes: 1169347.3.2314_40.peg or 1169347.3.4567_40.peg

16. Deoxyribokinase (DRBK), EC 2.7.1.15
   ATP + 2-deoxy-D-ribose => 2-deoxy-D-ribose 5-phosphate(2-) + ADP + H+  (cytosol)
   Genes: WEO_RS22640 or WEO_RS03525 or WP_000621625.1 or WP_000285500.1 or WP_001361088.1

17. 2-Deoxy-D-Ribose 1-Phosphate 1, 5-Phosphomutase Ec:5.4.2.7 (r0570)
   2-Deoxy-D-ribose 1-phosphate <=> 2-deoxy-D-ribose 5-phosphate(2-)  (cytosol)
   Genes: (WEO_RS23055 or WP_000090646.1 or WP_000816460.1) or WEO_RS01265

18. beta-D-Glucose-6-phosphateNADP+ 1-oxoreductase (G6PBDH), EC 1.1.1.49
   beta-D-glucose 6-phosphate + NADP+ <=> 6-phospho-D-glucono-1,5-lactone + H+ + NADPH  (cytosol)
   Genes: 1169347.3.2123_46.peg

19. 6-Phosphogluconolactonase (PGL), EC 3.1.1.31
   6-phospho-D-glucono-1,5-lactone + H2O => 6-Phospho-D-gluconate + H+  (cytosol)
   Genes: 1169347.3.800_32.peg

20. glucose 6-phosphate dehydrogenase (G6PDH2)
   D-Glucose 6-phosphate + NADP+ => 6-phospho-D-glucono-1,5-lactone + H+ + NADPH  (cytosol)
   Genes: 1169347.3.2123_46.peg

21. Glucose dehydrogenase (ubiquinone-8 as acceptor), periplasmatic (GLCDepp)
   D-glucose [periplasm] + H2O [periplasm] + Ubiquinone-8 [cytosol] => D-gluconate [periplasm] + H+ [periplasm] + Ubiquinol-8 [cytosol]

22. beta-D-Glucose:quinone 1-oxoreductase (menaquinone) (GNOXmq)
   beta D-glucose + Menaquinone 8 <=> Gluconolactone + Menaquinol 8  (cytosol)
   Genes: 1169347.3.192_17.peg

23. beta-D-Glucose:quinone 1-oxoreductase (ubiquinone), irreversible (GNOXuqi)
   beta D-glucose + Ubiquinone-8 => Gluconolactone + Ubiquinol-8  (cytosol)
   Genes: 1169347.3.192_17.peg

24. ATP:Sedoheptulose 1-Phosphotransferase (HMR_9800), EC 2.7.1.3
   Sedoheptulose + ATP <=> Sedoheptulose 1-phosphate + ADP + H+  (cytosol)
   Genes: WEO_RS02295

25. L-idonate 5-dehydrogenase (IDOND), EC 1.1.1.264
   5-Dehydro-D-gluconate + H+ + NADH <=> L-Idonate + NAD+  (cytosol)
   Genes: (WEO_RS00655 or WP_001523837.1) or (WEO_RS00655 or WP_001523837.1)

26. L-indonate 5-dehydrogenase (NADP) (IDOND2), EC 1.1.1.264
   5-Dehydro-D-gluconate + H+ + NADPH => L-Idonate + NADP+  (cytosol)
   Genes: (WEO_RS00655 or WP_001523837.1) or (WP_001523837.1 or WEO_RS00655)

27. Phosphopentomutase (PPM), EC 5.4.2.-, 5.4.2.2, 5.4.2.7
   alpha-D-Ribose 1-phosphate <=> alpha-D-Ribose 5-phosphate  (cytosol)
   Genes: (WP_000816460.1 or WP_000090646.1 or WEO_RS23055) or (WEO_RS16495 or WP_000775772.1) or WEO_RS01265

28. Phosphoribosylpyrophosphate Synthetase (PRPPS), EC 2.7.6.1
   ATP + alpha-D-Ribose 5-phosphate <=> AMP + H+ + 5-Phospho-alpha-D-ribose 1-diphosphate  (cytosol)
   Genes: WP_001298109.1 or WEO_RS17060

29. Ribokinase (RBK), EC 2.7.1.15
   ATP + D-ribose => ADP + H+ + alpha-D-Ribose 5-phosphate  (cytosol)
   Genes: WP_000285500.1 or WP_001361088.1 or WP_000621625.1 or WEO_RS03525 or WEO_RS22640

30. D-Ribulokinase (RBK_D), EC 2.7.1.47
   ATP + D-ribulose => ADP + H+ + D-ribulose 5-phosphate(2-)  (cytosol)
   Genes: (WEO_RS22650 or WP_001526581.1) or (WP_001527277.1 or WEO_RS11830)

31. L-ribulokinase (L-ribulose) (RBK_L1), EC 2.7.1.16
   ATP + L-Ribulose => ADP + H+ + L-Ribulose 5-phosphate  (cytosol)
   Genes: WEO_RS22650 or WP_001526581.1

32. Xylulokinase (XYLK), EC 2.7.1.17
   ATP + D-xylulose => ADP + H+ + D-xylulose 5-phosphate(2-)  (cytosol)
   Genes: WEO_RS04500